# Purine metabolism - Salmonella enterica subsp. enterica serovar Javiana
KEGG pathway senj00230
Organism: Salmonella enterica subsp. enterica serovar Javiana (Prokaryotes > Bacteria > Enterobacteria > Salmonella)
Projected from a reference pathway through KEGG orthologs, so not all of it need apply to this organism.
Class: Metabolism > Nucleotide metabolism

De novo purine biosynthesis, PRPP + glutamine => IMP (module M00048, complete in this genome)
1) 5-Phospho-alpha-D-ribose 1-diphosphate + L-Glutamine => 5-Phosphoribosylamine. 5-Phosphoribosylamine + Diphosphate + L-Glutamate <=> L-Glutamine + 5-Phospho-alpha-D-ribose 1-diphosphate + H2O (R01072, EC 2.4.2.14). Catalysed by amidophosphoribosyltransferase: CFSAN001992_21770.
2) 5-Phosphoribosylamine => 5'-Phosphoribosylglycinamide. ATP + 5-Phosphoribosylamine + Glycine <=> ADP + Orthophosphate + 5'-Phosphoribosylglycinamide (R04144, EC 6.3.4.13). Catalysed by phosphoribosylamine---glycine ligase: CFSAN001992_12885.
3) 5'-Phosphoribosylglycinamide => 5'-Phosphoribosyl-N-formylglycinamide. 10-Formyltetrahydrofolate + 5'-Phosphoribosylglycinamide <=> Tetrahydrofolate + 5'-Phosphoribosyl-N-formylglycinamide (R04325, EC 2.1.2.2). Catalysed by phosphoribosylglycinamide formyltransferase 1: purN (CFSAN001992_21070). Alternatively: Formate + ATP + 5'-Phosphoribosylglycinamide <=> ADP + Orthophosphate + 5'-Phosphoribosyl-N-formylglycinamide (R06974, EC 6.3.1.21). Catalysed by phosphoribosylglycinamide formyltransferase 2: purT (CFSAN001992_02020).
4) 5'-Phosphoribosyl-N-formylglycinamide => 2-(Formamido)-N1-(5'-phosphoribosyl)acetamidine. ATP + 5'-Phosphoribosyl-N-formylglycinamide + L-Glutamine + H2O <=> ADP + Orthophosphate + 2-(Formamido)-N1-(5'-phosphoribosyl)acetamidine + L-Glutamate (R04463, EC 6.3.5.3). Catalysed by phosphoribosylformylglycinamidine synthase: CFSAN001992_20710.
5) 2-(Formamido)-N1-(5'-phosphoribosyl)acetamidine => Aminoimidazole ribotide. ATP + 2-(Formamido)-N1-(5'-phosphoribosyl)acetamidine <=> ADP + Orthophosphate + Aminoimidazole ribotide (R04208, EC 6.3.3.1). Catalysed by phosphoribosylformylglycinamidine cyclo-ligase: CFSAN001992_21075.
6) Aminoimidazole ribotide => 5-Carboxyamino-1-(5-phospho-D-ribosyl)imidazole. ATP + Aminoimidazole ribotide + HCO3- <=> ADP + Orthophosphate + 5-Carboxyamino-1-(5-phospho-D-ribosyl)imidazole (R07404, EC 6.3.4.18). Catalysed by 5-(carboxyamino)imidazole ribonucleotide synthase: CFSAN001992_08620.
7) 5-Carboxyamino-1-(5-phospho-D-ribosyl)imidazole <=> 1-(5-Phospho-D-ribosyl)-5-amino-4-imidazolecarboxylate (R07405, EC 5.4.99.18). Catalysed by 5-(carboxyamino)imidazole ribonucleotide mutase: purE (CFSAN001992_08615).
8) 1-(5-Phospho-D-ribosyl)-5-amino-4-imidazolecarboxylate <=> 1-(5'-Phosphoribosyl)-5-amino-4-(N-succinocarboxamide)-imidazole. ATP + 1-(5-Phospho-D-ribosyl)-5-amino-4-imidazolecarboxylate + L-Aspartate <=> ADP + Orthophosphate + 1-(5'-Phosphoribosyl)-5-amino-4-(N-succinocarboxamide)-imidazole (R04591, EC 6.3.2.6). Catalysed by phosphoribosylaminoimidazole-succinocarboxamide synthase: CFSAN001992_21145.
9) 1-(5'-Phosphoribosyl)-5-amino-4-(N-succinocarboxamide)-imidazole <=> 1-(5'-Phosphoribosyl)-5-amino-4-imidazolecarboxamide. 1-(5'-Phosphoribosyl)-5-amino-4-(N-succinocarboxamide)-imidazole <=> Fumarate + 1-(5'-Phosphoribosyl)-5-amino-4-imidazolecarboxamide (R04559, EC 4.3.2.2). Catalysed by adenylosuccinate lyase: CFSAN001992_05445.
10) 1-(5'-Phosphoribosyl)-5-amino-4-imidazolecarboxamide => 1-(5'-Phosphoribosyl)-5-formamido-4-imidazolecarboxamide. 10-Formyltetrahydrofolate + 1-(5'-Phosphoribosyl)-5-amino-4-imidazolecarboxamide <=> Tetrahydrofolate + 1-(5'-Phosphoribosyl)-5-formamido-4-imidazolecarboxamide (R04560, EC 2.1.2.3). Catalysed by phosphoribosylaminoimidazolecarboxamide formyltransferase / IMP cyclohydrolase: purH (CFSAN001992_12880).
11) 1-(5'-Phosphoribosyl)-5-formamido-4-imidazolecarboxamide <=> IMP. IMP + H2O <=> 1-(5'-Phosphoribosyl)-5-formamido-4-imidazolecarboxamide (R01127, EC 3.5.4.10). Catalysed by phosphoribosylaminoimidazolecarboxamide formyltransferase / IMP cyclohydrolase: purH.

Guanine ribonucleotide biosynthesis, IMP => GDP,GTP (module M00050, complete in this genome)
1) IMP => Xanthosine 5'-phosphate. IMP + NAD+ + H2O <=> Xanthosine 5'-phosphate + NADH + H+ (R01130, EC 1.1.1.205). Catalysed by IMP dehydrogenase: CFSAN001992_20995.
2) Xanthosine 5'-phosphate => GMP. ATP + Xanthosine 5'-phosphate + Ammonia <=> AMP + Diphosphate + GMP (R01230, EC 6.3.5.2). Catalysed by GMP synthase (glutamine-hydrolysing): guaA (CFSAN001992_21000), CFSAN001992_21385. Alternatively: ATP + Xanthosine 5'-phosphate + L-Glutamine + H2O <=> AMP + Diphosphate + GMP + L-Glutamate (R01231, EC 6.3.5.2). Catalysed by GMP synthase (glutamine-hydrolysing): guaA, CFSAN001992_21385.
3) GMP <=> GDP. ATP + GMP <=> ADP + GDP (R00332, EC 2.7.4.8). Catalysed by guanylate kinase: gmk (CFSAN001992_14945).
4) GDP <=> GTP. ATP + GDP <=> ADP + GTP (R00330, EC 2.7.4.6). Catalysed by nucleoside-diphosphate kinase: ndk (CFSAN001992_20920).

Adenine ribonucleotide biosynthesis, IMP => ADP,ATP (module M00049, complete in this genome)
1) IMP => N6-(1,2-Dicarboxyethyl)-AMP. GTP + IMP + L-Aspartate <=> GDP + Orthophosphate + N6-(1,2-Dicarboxyethyl)-AMP (R01135, EC 6.3.4.4). Catalysed by adenylosuccinate synthase: CFSAN001992_12045.
2) N6-(1,2-Dicarboxyethyl)-AMP => AMP. N6-(1,2-Dicarboxyethyl)-AMP <=> Fumarate + AMP (R01083, EC 4.3.2.2). Catalysed by adenylosuccinate lyase: CFSAN001992_05445.
3) AMP <=> ADP. ATP + AMP <=> 2 ADP (R00127, EC 2.7.4.3). Catalysed by adenylate kinase: adk (CFSAN001992_08760).
4) ADP <=> ATP. ATP + NDP <=> ADP + Nucleoside triphosphate (R00331, EC 2.7.4.6). Catalysed by nucleoside-diphosphate kinase: ndk.

Deoxyribonucleotide biosynthesis, ADP/GDP/CDP/UDP => dATP/dGTP/dCTP/dUTP (module M00053, complete in this genome)
1) ADP => dADP. dADP + Thioredoxin disulfide + H2O <=> Thioredoxin + ADP (R02017, EC 1.17.4.1). Catalysed by ribonucleoside-diphosphate reductase alpha chain: CFSAN001992_19480, CFSAN001992_22170; ribonucleoside-diphosphate reductase beta chain: nrdF (CFSAN001992_19475), nrdB (CFSAN001992_22165).
2) dADP <=> dATP. ATP + dADP <=> ADP + dATP (R01137, EC 2.7.4.6). Catalysed by nucleoside-diphosphate kinase: ndk.
3) New starting compound: GDP => dGDP. dGDP + Thioredoxin disulfide + H2O <=> GDP + Thioredoxin (R02019, EC 1.17.4.1). Catalysed by ribonucleoside-diphosphate reductase alpha chain: CFSAN001992_19480, CFSAN001992_22170; ribonucleoside-diphosphate reductase beta chain: nrdF, nrdB.
4) dGDP <=> dGTP. ATP + dGDP <=> ADP + dGTP (R01857, EC 2.7.4.6). Catalysed by nucleoside-diphosphate kinase: ndk.
5) New starting compound: CDP => dCDP. dCDP + Thioredoxin disulfide + H2O <=> Thioredoxin + CDP (R02024, EC 1.17.4.1). Catalysed by ribonucleoside-diphosphate reductase alpha chain: CFSAN001992_19480, CFSAN001992_22170; ribonucleoside-diphosphate reductase beta chain: nrdF, nrdB.
6) dCDP => dCTP. ATP + dCDP <=> ADP + dCTP (R02326, EC 2.7.4.6). Catalysed by nucleoside-diphosphate kinase: ndk.
7) New starting compound: UDP => dUDP. dUDP + Thioredoxin disulfide + H2O <=> Thioredoxin + UDP (R02018, EC 1.17.4.1). Catalysed by ribonucleoside-diphosphate reductase alpha chain: CFSAN001992_19480, CFSAN001992_22170; ribonucleoside-diphosphate reductase beta chain: nrdF, nrdB.
8) dUDP => dUTP. ATP + dUDP <=> ADP + dUTP (R02331, EC 2.7.4.6). Catalysed by nucleoside-diphosphate kinase: ndk.

Adenine ribonucleotide degradation, AMP => Urate (module M00958, partly present)
1) AMP => IMP. Reaction R00181. No gene is listed for this step.
2) IMP => Inosine. IMP + H2O <=> Inosine + Orthophosphate (R01126, EC 3.1.3.5, 3.1.3.-). Catalysed by 5'-nucleotidase: CFSAN001992_07990; 5'/3'-nucleotidase: surE (CFSAN001992_18905); 5'-nucleotidase / UDP-sugar diphosphatase: ushA (CFSAN001992_08725); GMP/IMP 5'-nucleotidase: CFSAN001992_16100.
3) From the substrate of step 1: AMP => Adenosine. AMP + H2O <=> Adenosine + Orthophosphate (R00183, EC 3.1.3.5). Catalysed by 5'-nucleotidase: CFSAN001992_07990; 5'/3'-nucleotidase: surE; 5'-nucleotidase / UDP-sugar diphosphatase: ushA.
4) Adenosine => Inosine. Adenosine + H2O <=> Inosine + Ammonia (R01560, EC 3.5.4.4). Catalysed by adenosine deaminase: CFSAN001992_04270; purine-nucleoside/S-methyl-5'-thioadenosine phosphorylase / adenosine deaminase: CFSAN001992_20360.
5) Inosine <=> Hypoxanthine. Inosine + Orthophosphate <=> Hypoxanthine + alpha-D-Ribose 1-phosphate (R01863, EC 2.4.2.1). Catalysed by purine-nucleoside phosphorylase: CFSAN001992_21465; purine-nucleoside phosphorylase: deoD (CFSAN001992_11185); purine-nucleoside/S-methyl-5'-thioadenosine phosphorylase / adenosine deaminase: CFSAN001992_20360; purine/pyrimidine-nucleoside phosphorylase: CFSAN001992_09240.
6) Hypoxanthine => Xanthine. Reaction R01768 or R01769. No gene is listed for this step.
7) Xanthine => Urate. Reaction R02103 or R02107. No gene is listed for this step.

Guanine ribonucleotide degradation, GMP => Urate (module M00959, partly present)
1) GMP => Guanosine. GMP + H2O <=> Guanosine + Orthophosphate (R01227, EC 3.1.3.5, 3.1.3.-). Catalysed by 5'-nucleotidase: CFSAN001992_07990; 5'/3'-nucleotidase: surE; 5'-nucleotidase / UDP-sugar diphosphatase: ushA; GMP/IMP 5'-nucleotidase: CFSAN001992_16100.
2) Guanosine <=> Guanine. Guanosine + Orthophosphate <=> Guanine + alpha-D-Ribose 1-phosphate (R02147, EC 2.4.2.1). Catalysed by purine-nucleoside phosphorylase: CFSAN001992_21465; purine-nucleoside phosphorylase: deoD; purine-nucleoside/S-methyl-5'-thioadenosine phosphorylase / adenosine deaminase: CFSAN001992_20360; purine/pyrimidine-nucleoside phosphorylase: CFSAN001992_09240.
3) Guanine => Xanthine. Reaction R01676. No gene is listed for this step.
4) Xanthine => Urate. Reaction R02103 or R02107. No gene is listed for this step.

Further reactions
- 5-Hydroxyisourate => 5-Hydroxy-2-oxo-4-ureido-2,5-dihydro-1H-imidazole-5-carboxylate. 5-Hydroxyisourate + H2O <=> 5-Hydroxy-2-oxo-4-ureido-2,5-dihydro-1H-imidazole-5-carboxylate (R06601, EC 3.5.2.17). Catalysed by 5-hydroxyisourate hydrolase: CFSAN001992_06160.
- D-Ribose 5-phosphate => 5-Phospho-alpha-D-ribose 1-diphosphate. ATP + D-Ribose 5-phosphate <=> AMP + 5-Phospho-alpha-D-ribose 1-diphosphate (R01049, EC 2.7.6.1). Catalysed by ribose-phosphate pyrophosphokinase: CFSAN001992_02570.
- 1-(5'-Phosphoribosyl)-5-amino-4-imidazolecarboxamide <=> 5-Amino-4-imidazolecarboxyamide. 1-(5'-Phosphoribosyl)-5-amino-4-imidazolecarboxamide + Diphosphate <=> 5-Amino-4-imidazolecarboxyamide + 5-Phospho-alpha-D-ribose 1-diphosphate (R04378, EC 2.4.2.7). Catalysed by adenine phosphoribosyltransferase: CFSAN001992_08790.
- AMP => Adenine. AMP + H2O <=> Adenine + D-Ribose 5-phosphate (R00182, EC 3.2.2.4). Catalysed by AMP nucleosidase: CFSAN001992_01450; pyrimidine/purine-5'-nucleotide nucleosidase: CFSAN001992_18720.
- Hypoxanthine => IMP. IMP + Diphosphate <=> Hypoxanthine + 5-Phospho-alpha-D-ribose 1-diphosphate (R01132, EC 2.4.2.8). Catalysed by hypoxanthine phosphoribosyltransferase: CFSAN001992_10145.
- Adenine <=> Deoxyadenosine. Deoxyadenosine + Orthophosphate <=> Adenine + 2-Deoxy-D-ribose 1-phosphate (R02557, EC 2.4.2.1). Catalysed by purine-nucleoside phosphorylase: CFSAN001992_21465; purine-nucleoside phosphorylase: deoD.
- dAMP <=> dADP. ATP + dAMP <=> ADP + dADP (R01547, EC 2.7.4.3). Catalysed by adenylate kinase: adk.
- dAMP <=> Deoxyadenosine. dAMP + H2O <=> Deoxyadenosine + Orthophosphate (R02088, EC 3.1.3.5, 3.1.3.89). Catalysed by 5'-nucleotidase: CFSAN001992_07990; 5'/3'-nucleotidase: surE; 5'-deoxynucleotidase: CFSAN001992_21925; 5'-nucleotidase / UDP-sugar diphosphatase: ushA.
- Deoxyadenosine => Deoxyinosine. Deoxyadenosine + H2O <=> Deoxyinosine + Ammonia (R02556, EC 3.5.4.4). Catalysed by adenosine deaminase: CFSAN001992_04270.
- Deoxyinosine <=> Hypoxanthine. Deoxyinosine + Orthophosphate <=> Hypoxanthine + 2-Deoxy-D-ribose 1-phosphate (R02748, EC 2.4.2.1). Catalysed by purine-nucleoside phosphorylase: CFSAN001992_21465; purine-nucleoside phosphorylase: deoD.
- AMP <=> Adenine. AMP + Diphosphate <=> Adenine + 5-Phospho-alpha-D-ribose 1-diphosphate (R00190, EC 2.4.2.7). Catalysed by adenine phosphoribosyltransferase: CFSAN001992_08790.
- Inosine <=> IMP. ATP + Inosine <=> ADP + IMP (R01131, EC 2.7.1.73). Catalysed by inosine kinase: CFSAN001992_08745.
- Adenosine <=> Adenine. Adenosine + Orthophosphate <=> Adenine + alpha-D-Ribose 1-phosphate (R01561, EC 2.4.2.1). Catalysed by purine-nucleoside phosphorylase: CFSAN001992_21465; purine-nucleoside phosphorylase: deoD; purine-nucleoside/S-methyl-5'-thioadenosine phosphorylase / adenosine deaminase: CFSAN001992_20360; purine/pyrimidine-nucleoside phosphorylase: CFSAN001992_09240.
- Xanthine => Xanthosine 5'-phosphate. Xanthosine 5'-phosphate + Diphosphate <=> Xanthine + 5-Phospho-alpha-D-ribose 1-diphosphate (R02142, EC 2.4.2.22, 2.4.2.8). Catalysed by hypoxanthine phosphoribosyltransferase: CFSAN001992_10145; xanthine phosphoribosyltransferase: CFSAN001992_09605.
- Xanthosine 5'-phosphate => Xanthosine. Xanthosine 5'-phosphate + H2O <=> Xanthosine + Orthophosphate (R02719, EC 3.1.3.5). Catalysed by 5'-nucleotidase: CFSAN001992_07990; 5'/3'-nucleotidase: surE; 5'-nucleotidase / UDP-sugar diphosphatase: ushA.
- Xanthosine <=> Xanthine. Xanthosine + Orthophosphate <=> Xanthine + alpha-D-Ribose 1-phosphate (R02297, EC 2.4.2.1). Catalysed by purine-nucleoside phosphorylase: CFSAN001992_21465; purine-nucleoside phosphorylase: deoD; purine/pyrimidine-nucleoside phosphorylase: CFSAN001992_09240.
- Carbamoyl phosphate => HCO3- + Ammonia. ATP + Ammonia + HCO3- <=> ADP + Carbamoyl phosphate + H2O (R00150, EC 2.7.2.2). Catalysed by carbamate kinase: CFSAN001992_11640.
- P1,P4-Bis(5'-adenosyl)tetraphosphate => ADP. P1,P4-Bis(5'-adenosyl)tetraphosphate + H2O <=> 2 ADP (R00125, EC 3.6.1.41). Catalysed by bis(5'-nucleosyl)-tetraphosphatase (symmetrical): apaH (CFSAN001992_10585).
- ATP => AMP. ATP + H2O <=> AMP + Diphosphate (R00087, EC 3.6.1.9). Catalysed by nucleoside triphosphate diphosphatase: mazG (CFSAN001992_18805).
- ATP => 3',5'-Cyclic AMP. ATP <=> 3',5'-Cyclic AMP + Diphosphate (R00089, EC 4.6.1.1). Catalysed by adenylate cyclase, class 1: cyaA (CFSAN001992_13985).
- 3',5'-Cyclic AMP => AMP. 3',5'-Cyclic AMP + H2O <=> AMP (R00191, EC 3.1.4.53). Catalysed by 3',5'-cyclic-AMP phosphodiesterase: CFSAN001992_17620.
- ATP => dATP. ATP + Formate <=> dATP + CO2 + H2O (R11634, EC 1.1.98.6). Catalysed by ribonucleoside-triphosphate reductase (formate): CFSAN001992_11710.
- GMP => IMP. IMP + Ammonia + NADP+ <=> GMP + NADPH + H+ (R01134, EC 1.7.1.7). Catalysed by GMP reductase: CFSAN001992_10290.
- GMP <=> Guanosine. ATP + Guanosine <=> ADP + GMP (R01228, EC 2.7.1.73). Catalysed by inosine kinase: CFSAN001992_08745.
- Guanine => GMP. GMP + Diphosphate <=> Guanine + 5-Phospho-alpha-D-ribose 1-diphosphate (R01229, EC 2.4.2.22, 2.4.2.8). Catalysed by hypoxanthine phosphoribosyltransferase: CFSAN001992_10145; xanthine phosphoribosyltransferase: CFSAN001992_09605.
- dGTP => dGMP. dGTP + H2O <=> dGMP + Diphosphate (R01855, EC 3.6.1.-). Catalysed by XTP/dITP diphosphohydrolase: CFSAN001992_18060.
- dGMP <=> Deoxyguanosine. dGMP + H2O <=> Deoxyguanosine + Orthophosphate (R01968, EC 3.1.3.5, 3.1.3.89). Catalysed by 5'-nucleotidase: CFSAN001992_07990; 5'/3'-nucleotidase: surE; 5'-deoxynucleotidase: CFSAN001992_21925; 5'-nucleotidase / UDP-sugar diphosphatase: ushA.
- dGMP <=> dGDP. ATP + dGMP <=> ADP + dGDP (R02090, EC 2.7.4.8). Catalysed by guanylate kinase: gmk.
- N6-Succino-2-amino-2'-deoxyadenylate => dZMP. N6-Succino-2-amino-2'-deoxyadenylate <=> dZMP + Fumarate (R12851, EC 4.3.2.2). Catalysed by adenylosuccinate lyase: CFSAN001992_05445.
- dZMP => dZDP. dZMP + ATP <=> dZDP + ADP (R12852, EC 2.7.4.8). Catalysed by guanylate kinase: gmk.
- dZDP => dZTP. dZDP + ATP <=> dZTP + ADP (R12853, EC 2.7.4.6). Catalysed by nucleoside-diphosphate kinase: ndk.
- Deoxyguanosine <=> Guanine. Deoxyguanosine + Orthophosphate <=> Guanine + 2-Deoxy-D-ribose 1-phosphate (R01969, EC 2.4.2.1). Catalysed by purine-nucleoside phosphorylase: CFSAN001992_21465; purine-nucleoside phosphorylase: deoD.
- dGTP => Deoxyguanosine. dGTP + H2O <=> Deoxyguanosine + Triphosphate (R01856, EC 3.1.5.1). Catalysed by dGTPase: dgt (CFSAN001992_09950).
- GTP => GMP. GTP + H2O <=> GMP + Diphosphate (R00426, EC 3.6.1.9). Catalysed by nucleoside triphosphate diphosphatase: mazG.
- GTP => Guanosine 3'-diphosphate 5'-triphosphate. ATP + GTP <=> AMP + Guanosine 3'-diphosphate 5'-triphosphate (R00429, EC 2.7.6.5). Catalysed by GTP pyrophosphokinase: relA (CFSAN001992_18785); GTP diphosphokinase / guanosine-3',5'-bis(diphosphate) 3'-diphosphatase: CFSAN001992_14935.
- Guanosine 3'-diphosphate 5'-triphosphate <=> Guanosine 3',5'-bis(diphosphate). Guanosine 3'-diphosphate 5'-triphosphate + H2O <=> Guanosine 3',5'-bis(diphosphate) + Orthophosphate (R03409, EC 3.6.1.11, 3.6.1.40). Catalysed by exopolyphosphatase / guanosine-5'-triphosphate,3'-diphosphate pyrophosphatase: CFSAN001992_14090, CFSAN001992_21060.
- Guanosine 3',5'-bis(diphosphate) <=> GDP. Guanosine 3',5'-bis(diphosphate) + H2O <=> GDP + Diphosphate (R00336, EC 3.1.7.2). Catalysed by GTP diphosphokinase / guanosine-3',5'-bis(diphosphate) 3'-diphosphatase: CFSAN001992_14935.
- GTP => 3',5'-Cyclic GMP. GTP <=> 3',5'-Cyclic GMP + Diphosphate (R00434, EC 4.6.1.1). Catalysed by adenylate cyclase, class 1: cyaA.
- GTP => dGTP. GTP + Formate <=> dGTP + CO2 + H2O (R11633, EC 1.1.98.6). Catalysed by ribonucleoside-triphosphate reductase (formate): CFSAN001992_11710.
- ITP => IDP. ITP + H2O <=> IDP + Orthophosphate (R00719, EC 3.6.1.73). Catalysed by inosine/xanthosine triphosphatase: CFSAN001992_11115.
- IDP <=> ITP. ATP + IDP <=> ADP + ITP (R00722, EC 2.7.4.6). Catalysed by nucleoside-diphosphate kinase: ndk.
- ITP => IMP. ITP + H2O <=> IMP + Diphosphate (R00720, EC 3.6.1.66). Catalysed by XTP/dITP diphosphohydrolase: CFSAN001992_18060; nucleoside triphosphate diphosphatase: mazG.
- ADP-ribose => D-Ribose 5-phosphate. ADP-ribose + H2O <=> AMP + D-Ribose 5-phosphate (R01054, EC 3.6.1.13, 3.6.1.-). Catalysed by ADP-ribose diphosphatase: nudF (CFSAN001992_17610); ADP compounds hydrolase: nudE (CFSAN001992_16110).
- alpha-D-Ribose 1-phosphate <=> D-Ribose 5-phosphate (R01057, EC 5.4.2.2, 5.4.2.7). Catalysed by phosphoglucomutase: CFSAN001992_07905; phosphopentomutase: CFSAN001992_11190.
- XTP => Xanthosine 5'-phosphate. XTP + H2O <=> Xanthosine 5'-phosphate + Diphosphate (R02720, EC 3.6.1.66). Catalysed by XTP/dITP diphosphohydrolase: CFSAN001992_18060.
- dIDP <=> dITP. ATP + dIDP <=> ADP + dITP (R03530, EC 2.7.4.6). Catalysed by nucleoside-diphosphate kinase: ndk.
- dITP => 2'-Deoxyinosine 5'-phosphate. dITP + H2O <=> 2'-Deoxyinosine 5'-phosphate + Diphosphate (R03531, EC 3.6.1.66). Catalysed by XTP/dITP diphosphohydrolase: CFSAN001992_18060.
- 2',3'-Cyclic AMP => 3'-AMP. 2',3'-Cyclic AMP + H2O <=> 3'-AMP (R03537, EC 3.1.4.16). Catalysed by 2',3'-cyclic-nucleotide 2'-phosphodiesterase / 3'-nucleotidase: cpdB (CFSAN001992_11865).
- 3'-AMP => Adenosine. 3'-AMP + H2O <=> Adenosine + Orthophosphate (R01562, EC 3.1.3.6). Catalysed by 2',3'-cyclic-nucleotide 2'-phosphodiesterase / 3'-nucleotidase: cpdB; 5'/3'-nucleotidase: surE.
- 2',3'-Cyclic GMP => Guanosine 3'-phosphate. 2',3'-Cyclic GMP + H2O <=> Guanosine 3'-phosphate (R05135, EC 3.1.4.16). Catalysed by 2',3'-cyclic-nucleotide 2'-phosphodiesterase / 3'-nucleotidase: cpdB.
- Guanosine 3'-phosphate => Guanosine. Guanosine 3'-phosphate + H2O <=> Guanosine + Orthophosphate (R02148, EC 3.1.3.6). Catalysed by 2',3'-cyclic-nucleotide 2'-phosphodiesterase / 3'-nucleotidase: cpdB; 5'/3'-nucleotidase: surE.
- Sulfate => Adenylyl sulfate. ATP + Sulfate <=> Diphosphate + Adenylyl sulfate (R00529, EC 2.7.7.4). Catalysed by sulfate adenylyltransferase subunit 1: cysN (CFSAN001992_18870); sulfate adenylyltransferase subunit 2: CFSAN001992_18865.
- Adenylyl sulfate => 3'-Phosphoadenylyl sulfate. ATP + Adenylyl sulfate <=> ADP + 3'-Phosphoadenylyl sulfate (R00509, EC 2.7.1.25). Catalysed by adenylylsulfate kinase: CFSAN001992_18875.

Modules complete in this genome
- De novo purine biosynthesis, PRPP + glutamine => IMP (M00048)
- Adenine ribonucleotide biosynthesis, IMP => ADP,ATP (M00049)
- Guanine ribonucleotide biosynthesis, IMP => GDP,GTP (M00050)
- Deoxyribonucleotide biosynthesis, ADP/GDP/CDP/UDP => dATP/dGTP/dCTP/dUTP (M00053)
- PRPP biosynthesis, ribose-5P => PRPP (M00005)
